OptFlux repository model iYL1228: Alanine Aspartate Metabolism
Organism: Klebsiella pneumoniae subsp. pneumoniae MGH 78578
1 reaction and 1 gene.

1. D-Amino acid dehydrogenase (DAAD), EC 1.4.99.1
   D-Alanine + Flavin adenine dinucleotide oxidized + H2O -> Flavin adenine dinucleotide reduced + Ammonium + Pyruvate  (cytoplasm)
   Genes: KPN_02309